Path2Models BMID000000142362: Tyrosine metabolism
Organism: Neisseria meningitidis serogroup B / serotype 15 (strain H44/76)
8 reactions and 6 genes.
The model assigns no subsystems; reactions are grouped by the KEGG pathway of their KEGG reaction, so a group may be only a fragment of its pathway. Arrows are two-way because the pipeline did not curate directions.

- 2 H(+) + succinate(2-) + NADPH ⇌ 4-oxobutanoate + H2O + NADP(+) in the intracellular. Succinate-semialdehyde:NADP+ oxidoreductase (EC 1.2.1.16, 1.2.1.79), encoded by NMBH4476_0737.
- 2 H(+) + NADH(2-) + succinate(2-) ⇌ 4-oxobutanoate + H2O + NAD(+) in the intracellular. Succinate-semialdehyde:NAD+ oxidoreductase (EC 1.2.1.16, 1.2.1.24), encoded by NMBH4476_0737.
- 3,4-dihydroxyphenylethyleneglycol + NAD(+) ⇌ H(+) + NADH(2-) + 3,4-dihydroxymandelaldehyde in the intracellular. 3,4-dihydroxyphenylethyleneglycol:NAD+ oxidoreductase (EC 1.1.1.1), encoded by NMBH4476_0910 or NMBH4476_1644.
- H2O + (3,4-dihydroxyphenyl)acetate + NAD(+) ⇌ H(+) + NADH(2-) + dioxygen + 4-hydroxyphenylacetate in the intracellular. 4-hydroxyphenylacetate,NADH:oxygen oxidoreductase (3-hydroxylating) (EC 1.14.14.9), encoded by NMBH4476_1786.
- H2O + (3,4-dihydroxyphenyl)acetate + NAD(+) ⇌ H(+) + NADH(2-) + 3-hydroxyphenylacetate + dioxygen in the intracellular. 3-Hydroxyphenylacetate,NADH:oxygen oxidoreductase (3-hydroxylating) (EC 1.14.14.9), encoded by NMBH4476_1786.
- H(+) + H2O + dioxygen + L-tyrosine zwitterion ⇌ H(+) + NH4(+) + 3-(4-hydroxyphenyl)pyruvate + hydrogen peroxide in the intracellular. L-Tyrosine:oxygen oxidoreductase (deaminating) (EC 1.4.3.2), encoded by NMBH4476_0543 or NMBH4476_0648.
- 2-oxoglutarate + L-tyrosine zwitterion ⇌ 3-(4-hydroxyphenyl)pyruvate + L-glutamate in the intracellular. L-tyrosine:2-oxoglutarate aminotransferase (EC 2.6.1.1, 2.6.1.5, 2.6.1.57, 2.6.1.9), encoded by NMBH4476_0648 or NMBH4476_0543.
- pyruvate + L-tyrosine zwitterion ⇌ 3-(4-hydroxyphenyl)pyruvate + L-alanine zwitterion in the intracellular. L-tyrosine:pyruvate aminotransferase (EC 2.6.1.58), encoded by NMBH4476_0543 or NMBH4476_0648.

Genes: NMBH4476_0737, NMBH4476_0910, NMBH4476_1644, NMBH4476_1786, NMBH4476_0648, NMBH4476_0543